AGORA2 Enterococcus faecalis T3: Citric acid cycle
Organism: Enterococcus faecalis T3
4 reactions and 8 genes.

1. Citrate Lyase, EC 4.1.3.6
   Citrate -> Acetate + Oxaloacetate  (cytosol)
   Genes: EFCG_RS10420 or EFCG_RS10415 or EFCG_RS10425

2. Malate Dehydrogenase, EC 1.1.1.299, 1.1.1.37
   L-malate + NAD+ <-> H+ + NADH + Oxaloacetate  (cytosol)
   Genes: 565638.4.1136_38.peg or 565638.4.514_38.peg

3. ITP oxaloacetate carboxy lyase adding ITP phosphoenolpyruvate forming, irreversible
   ITP(3-) + Oxaloacetate -> CO2 + IDP(3-) + Phosphoenolpyruvate  (cytosol)
   Genes: EFCG_RS17710 or WP_002359573.1

4. succinate dehydrogenase, EC 1.3.5.2
   FAD + Succinate <-> FADH2 + Fumarate  (cytosol)
   Genes: EFCG_RS17250